A KEGG organism pathway
Organism: Pseudomonas fluorescens Pf0-1 (Prokaryotes > Bacteria > other Gammaproteobacteria > Pseudomonas)
Derived from the reference map by orthology, which does not show that the pathway is active here.

[Genes]
- mfd (Pfl01_3866): transcription-repair coupling factor [K03723; EC 5.6.2.4]
- Pfl01_3139: putative excinuclease ABC subunit A2 [K03701]
- uvrA (Pfl01_5051): DNA excision repair enzyme subunit, with UvrBC [K03701]
- Pfl01_1875: excinuclease ABC subunit B [K03702]
- Pfl01_3066: excinuclease uvrABC system protein C [K03703]
- uvrD (Pfl01_5644): DNA helicase II [K03657; EC 5.6.2.4]
- Pfl01_0056: DNA polymerase I [K02335; EC 2.7.7.7]
- Pfl01_1801: DNA ligase [K01972; EC 6.5.1.2]
- Pfl01_5270: putative exported DNA-ligase protein [K01972; EC 6.5.1.2]
- Pfl01_2690: conserved hypothetical protein [K10844; EC 5.6.2.3]

This pathway is Nucleotide excision repair - Pseudomonas fluorescens Pf0-1.
KEGG pathway pfo03420
Class: Genetic Information Processing > Replication and repair
